SRR9274688.asm1 (Gibbons-Lab/2021_microbiome_course_data): Secondary transporters
Organism: an organism or community that the file does not name
6 reactions and 6 genes.
The model file names no subsystems; reactions are grouped by the subsystem or pathway that their identifiers have in BiGG, VMH, KEGG or MetaCyc, so a group may be only a fragment of its pathway.

reaction | equation | compartment | EC | gene rule | PMID
ABG4t2 | 4-aminobenzoate-glutamate [extracellular space] + H+ [extracellular space] => 4-aminobenzoate-glutamate [cytosol] + H+ [cytosol] | several | - | k141_183_4 | -
CAt6 | Calcium [cytosol] + Sodium [extracellular space] <=> Calcium [extracellular space] + Sodium [cytosol] | several | - | k141_34_14 | -
GALt2_3 | Beta D-Galactose [extracellular space] + H+ [extracellular space] => Beta D-Galactose [cytosol] + H+ [cytosol] | several | - | - | -
NAt6 | H+ [extracellular space] + Sodium [extracellular space] => H+ [cytosol] + Sodium [cytosol] | several | - | k141_196_77 or k141_206_43 | -
D sorbitol transport in via proton symport | H+ [extracellular space] + D-Sorbitol [extracellular space] => H+ [cytosol] + D-Sorbitol [cytosol] | several | - | k141_34_25 | -
Major Facilitator(MFS) TCDB:2.A.1.14.6 | Sodium [extracellular space] + Phosphate [extracellular space] => Sodium [cytosol] + Phosphate [cytosol] | several | - | k141_248_28 | -

Genes: k141_183_4, k141_34_14, k141_196_77, k141_206_43, k141_34_25, k141_248_28